One subsystem of AGORA2 Staphylococcus aureus subsp aureus TCH70, a genome-scale metabolic model of Staphylococcus aureus subsp aureus TCH70, version 2.01: 184 reactions and 152 genes (part 2 of 2).

- ATP [cytosol] + Glycylphenylalanine [extracellular space] + H2O [cytosol] => ADP [cytosol] + Glycylphenylalanine [cytosol] + H+ [cytosol] + phosphate [cytosol]. Glycyl-L-phenylalanine transport via ABC system, encoded by (HMPREF0773_RS25105 or HMPREF0773_RS25125) or (HMPREF0773_RS25095 or HMPREF0773_RS25135) or (HMPREF0773_RS25130 or HMPREF0773_RS25110) or HMPREF0773_RS17535 or (HMPREF0773_RS15270 or HMPREF0773_RS25115 or HMPREF0773_RS25120).
- ATP [cytosol] + Glycylproline [extracellular space] + H2O [cytosol] => ADP [cytosol] + Glycylproline [cytosol] + H+ [cytosol] + phosphate [cytosol]. Glycyl-L-proline transport via ABC system, encoded by (HMPREF0773_RS25105 or HMPREF0773_RS25125) or (HMPREF0773_RS25135 or HMPREF0773_RS25095) or (HMPREF0773_RS25130 or HMPREF0773_RS25110) or HMPREF0773_RS17535 or (HMPREF0773_RS25120 or HMPREF0773_RS15270 or HMPREF0773_RS25115).
- ATP [cytosol] + Glycyl-L-tyrosine [extracellular space] + H2O [cytosol] => ADP [cytosol] + Glycyl-L-tyrosine [cytosol] + H+ [cytosol] + phosphate [cytosol]. Glycyl-L-tyrosine transport via ABC system, encoded by (HMPREF0773_RS25105 or HMPREF0773_RS25125) or (HMPREF0773_RS25095 or HMPREF0773_RS25135) or (HMPREF0773_RS25110 or HMPREF0773_RS25130) or HMPREF0773_RS17535 or (HMPREF0773_RS25120 or HMPREF0773_RS25115 or HMPREF0773_RS15270).
- Glycine [extracellular space] + H+ [extracellular space] <=> Glycine [cytosol] + H+ [cytosol]. Glycine Reversible Transport via Proton Symport, encoded by 548475.3.1727_7.peg or 548475.3.681_7.peg.
- H2O [extracellular space] <=> H2O [cytosol]. H2O Transport via Diffusion, no gene assigned.
- Hydrogen sulfide [extracellular space] <=> Hydrogen sulfide [cytosol]. h2s transport (diffusion), no gene assigned.
- ATP [cytosol] + H2O [cytosol] + Protoheme [extracellular space] => ADP [cytosol] + H+ [cytosol] + Protoheme [cytosol] + phosphate [cytosol]. Heme transport via ABC system (EC 3.6.3.41), encoded by HMPREF0773_RS18950 and HMPREF0773_RS18945 and (HMPREF0773_RS18940 or HMPREF0773_RS15890 or HMPREF0773_RS24885).
- ATP [cytosol] + H2O [cytosol] + Hg2+ [cytosol] => ADP [cytosol] + H+ [cytosol] + Hg2+ [extracellular space] + phosphate [cytosol]. Mercury (Hg+2) ABC transporter, encoded by HMPREF0773_RS17100.
- L-histidine [cytosol] <=> L-histidine [extracellular space]. Transport of L-Histidine by Y+ Transporter, encoded by 548475.3.1854_16.peg.
- 4-Amino-5-hydroxymethyl-2-methylpyrimidine [extracellular space] + ATP [cytosol] + H2O [cytosol] => 4-Amino-5-hydroxymethyl-2-methylpyrimidine [cytosol] + ADP [cytosol] + H+ [cytosol] + phosphate [cytosol]. Hydroxymethylpyrimidine transport via ABC, encoded by 548475.3.1307_28.peg or 548475.3.1308_29.peg.
- H+ [extracellular space] + L-isoleucine [extracellular space] <=> H+ [cytosol] + L-isoleucine [cytosol]. L-isoleucine reversible transport via proton symport, encoded by HMPREF0773_RS14930 or HMPREF0773_RS15525 or HMPREF0773_RS23055.
- L-isoleucine [extracellular space] + Sodium [extracellular space] => L-isoleucine [cytosol] + Sodium [cytosol]. Transport of L-Isoleucine  via Sodium Symport, encoded by 548475.3.2112_27.peg or 548475.3.2232_27.peg.
- H+ [extracellular space] + Inosine [extracellular space] <=> H+ [cytosol] + Inosine [cytosol]. Inosine Transport in via Proton Symport, Reversible, encoded by HMPREF0773_RS27065.
- Lactose [extracellular space] + Phosphoenolpyruvate [cytosol] => Lactose 6-phosphate [cytosol] + Pyruvate [cytosol]. Lactose transport via PEP:Pyr PTS (EC 2.8.3.1), encoded by HMPREF0773_RS18875 or HMPREF0773_RS18870 or HMPREF0773_RS18875.
- H+ [extracellular space] + L-leucine [extracellular space] <=> H+ [cytosol] + L-leucine [cytosol]. L-leucine reversible transport via proton symport, encoded by HMPREF0773_RS23055 or HMPREF0773_RS14930 or HMPREF0773_RS15525.
- L-leucine [extracellular space] + Sodium [extracellular space] => L-leucine [cytosol] + Sodium [cytosol]. Transport of L-Leucine via Sodium Symport, encoded by 548475.3.2112_27.peg or 548475.3.2232_27.peg.
- H+ [extracellular space] + L-lysine [cytosol] => H+ [cytosol] + L-lysine [extracellular space]. L-lysine transport out via proton antiport (cytoplasm to extracellular), encoded by HMPREF0773_RS25575.
- H+ [extracellular space] + L-lactate [extracellular space] <=> H+ [cytosol] + L-lactate [cytosol]. L-Lactate Reversible Transport via Proton Symport, encoded by HMPREF0773_RS18035 or HMPREF0773_RS15915.
- L-malate [extracellular space] + Sodium [extracellular space] <=> L-malate [cytosol] + Sodium [cytosol]. na1[c]/malate symporter, encoded by HMPREF0773_RS16425.
- H+ [extracellular space] + L-malate [extracellular space] <=> H+ [cytosol] + L-malate [cytosol]. L-malate reversible transport via proton symport, encoded by HMPREF0773_RS16425.
- ATP [cytosol] + H2O [cytosol] + Maltohexaose [extracellular space] => ADP [cytosol] + H+ [cytosol] + Maltohexaose [cytosol] + phosphate [cytosol]. maltohexaose transport via ABC system, encoded by HMPREF0773_RS15375 or HMPREF0773_RS15370 or HMPREF0773_RS15385 or HMPREF0773_RS15380.
- ATP [cytosol] + H2O [cytosol] + maltotriose [extracellular space] => ADP [cytosol] + H+ [cytosol] + maltotriose [cytosol] + phosphate [cytosol]. Maltotriose transport via ABC system (EC 3.6.3), encoded by HMPREF0773_RS15370 and HMPREF0773_RS15380 and HMPREF0773_RS15375 and HMPREF0773_RS15385.
- ATP [cytosol] + H2O [cytosol] + Maltose [extracellular space] => ADP [cytosol] + H+ [cytosol] + Maltose [cytosol] + phosphate [cytosol]. maltose transport via ABC system (EC 3.6.3.19), encoded by HMPREF0773_RS15385 or HMPREF0773_RS15385 or (HMPREF0773_RS15370 and HMPREF0773_RS15380 and HMPREF0773_RS15375).
- Maltose [extracellular space] + Phosphoenolpyruvate [cytosol] => Maltose 6-phosphate [cytosol] + Pyruvate [cytosol]. maltose transport via PEP:Pyr PTS, encoded by HMPREF0773_RS15245 and unknown gene and HMPREF0773_RS24670 and HMPREF0773_RS15245.
- D-Mannose 6-phosphate [extracellular space] + 2 phosphate [cytosol] => D-Mannose 6-phosphate [cytosol] + 2 phosphate [extracellular space]. Mannose-6-phosphate transport via phosphate antiport, encoded by HMPREF0773_RS15345.
- ATP [cytosol] + H2O [cytosol] + D-Mannose [extracellular space] => ADP [cytosol] + H+ [cytosol] + D-Mannose [cytosol] + phosphate [cytosol]. mannose transport via ABC transporter, no gene assigned.
- D-Mannose [extracellular space] + Phosphoenolpyruvate [cytosol] => D-Mannose 6-phosphate [cytosol] + Pyruvate [cytosol]. D-mannose transport via PEP:Pyr PTS, encoded by HMPREF0773_RS16665 and HMPREF0773_RS16665 and HMPREF0773_RS16665 and unknown gene and HMPREF0773_RS24670.
- ATP [cytosol] + H2O [cytosol] + L-methionyl-L-alanine [extracellular space] => ADP [cytosol] + H+ [cytosol] + L-methionyl-L-alanine [cytosol] + phosphate [cytosol]. L-methionyl-L-alanine transport via ABC system, encoded by (HMPREF0773_RS25125 or HMPREF0773_RS25105) or (HMPREF0773_RS25135 or HMPREF0773_RS25095) or (HMPREF0773_RS25130 or HMPREF0773_RS25110) or HMPREF0773_RS17535 or (HMPREF0773_RS25115 or HMPREF0773_RS15270 or HMPREF0773_RS25120).
- ATP [cytosol] + H2O [cytosol] + D-Methionine [extracellular space] => ADP [cytosol] + H+ [cytosol] + D-Methionine [cytosol] + phosphate [cytosol]. D-methionine transport via ABC system, encoded by (HMPREF0773_RS25510 or HMPREF0773_RS14260) and unknown gene and (HMPREF0773_RS25515 or HMPREF0773_RS14265).
- ATP [cytosol] + H2O [cytosol] + L-Methionine Sulfoxide [extracellular space] => ADP [cytosol] + H+ [cytosol] + L-Methionine Sulfoxide [cytosol] + phosphate [cytosol]. L-methionine S-oxide transport via ABC system, encoded by (HMPREF0773_RS14260 or HMPREF0773_RS25510) and unknown gene and (HMPREF0773_RS14265 or HMPREF0773_RS25515).
- ATP [cytosol] + H2O [cytosol] + L-methionine-R-sulfoxide [extracellular space] => ADP [cytosol] + H+ [cytosol] + L-methionine-R-sulfoxide [cytosol] + phosphate [cytosol]. L-methionine R-oxide transport via ABC system, encoded by (HMPREF0773_RS14265 or HMPREF0773_RS25515) and unknown gene and (HMPREF0773_RS25510 or HMPREF0773_RS14260).
- ATP [cytosol] + H2O [cytosol] + L-methionine [extracellular space] => ADP [cytosol] + H+ [cytosol] + L-methionine [cytosol] + phosphate [cytosol]. L-methionine transport via ABC system, encoded by 548475.3.1135_23.peg or 548475.3.1137_25.peg or 548475.3.1383_25.peg or 548475.3.1384_24.peg or 548475.3.1385_23.peg or 548475.3.1480_26.peg or 548475.3.1481_27.peg or 548475.3.1482_28.peg.
- H+ [extracellular space] + L-methionine [extracellular space] <=> H+ [cytosol] + L-methionine [cytosol]. L-methionine reversible transport via proton symport, encoded by 548475.3.1844.peg.
- Menaquinone 8 [cytosol] <=> Menaquinone 8 [extracellular space]. Menaquinone Secretion/ Uptake (Menaquinone 8), no gene assigned.
- D-Mannitol [extracellular space] + Phosphoenolpyruvate [cytosol] => D-Mannitol 1-phosphate [cytosol] + Pyruvate [cytosol]. mannitol transport via PEP:Pyr PTS, encoded by HMPREF0773_RS19060 and HMPREF0773_RS19050 and unknown gene and HMPREF0773_RS24670 and HMPREF0773_RS19060.
- ATP [cytosol] + H2O [cytosol] + Mn2+ [extracellular space] => ADP [cytosol] + H+ [cytosol] + Mn2+ [cytosol] + phosphate [cytosol]. manganese transport via ABC system (EC 3.6.3.35), encoded by HMPREF0773_RS26490 and HMPREF0773_RS26495 and unknown gene and HMPREF0773_RS26485.
- H+ [extracellular space] + Mn2+ [extracellular space] => H+ [cytosol] + Mn2+ [cytosol]. manganese transport in via proton symport, encoded by HMPREF0773_RS24565.
- Menaquinone 7 [cytosol] => Menaquinone 7 [extracellular space]. Menaquinone 7 secretion, no gene assigned.
- H+ [cytosol] + Nicotinate [cytosol] <=> H+ [extracellular space] + Nicotinate [extracellular space]. Nicotinic acid transport by proton symport reversible, no gene assigned.
- H+ [extracellular space] + Sodium [cytosol] => H+ [cytosol] + Sodium [extracellular space]. sodium transport out via proton antiport, encoded by (HMPREF0773_RS26500 or HMPREF0773_RS25025 or HMPREF0773_RS17680) or (HMPREF0773_RS18370 and (HMPREF0773_RS26500 or HMPREF0773_RS17680 or HMPREF0773_RS25025)).
- H+ [cytosol] + Nicotinamide [cytosol] <=> H+ [extracellular space] + Nicotinamide [extracellular space]. Nicotinamide transport by proton symport reversible, no gene assigned.
- Ammonium [extracellular space] <=> Ammonium [cytosol]. Transport of Ammonium ion (EC 3.2.1.18), no gene assigned.
- ATP [cytosol] + H2O [cytosol] + nickel [extracellular space] => ADP [cytosol] + H+ [cytosol] + nickel [cytosol] + phosphate [cytosol]. nickel transport via ABC system (EC 3.6.3.24), encoded by HMPREF0773_RS16410.
- H+ [extracellular space] + Nitrate [extracellular space] => H+ [cytosol] + Nitrate [cytosol]. nitrate transport in via proton symport, encoded by HMPREF0773_RS17930.
- Nitrite [cytosol] + Nitrate [extracellular space] => Nitrite [extracellular space] + Nitrate [cytosol]. nitrate transport in via nitrite antiport, encoded by 548475.3.1780_9.peg.
- O2 [extracellular space] => O2 [cytosol]. O2 transport in via diffusion, no gene assigned.
- ATP [cytosol] + H2O [cytosol] + Lead [cytosol] => ADP [cytosol] + H+ [cytosol] + Lead [extracellular space] + phosphate [cytosol]. Lead (Pb+2) ABC transporter, encoded by HMPREF0773_RS17100.
- Pimelate [extracellular space] <=> Pimelate [cytosol]. pimelate transport via diffusion, reversible, no gene assigned.
- ATP [cytosol] + H2O [cytosol] + phosphate [extracellular space] => ADP [cytosol] + H+ [cytosol] + 2 phosphate [cytosol]. phosphate transport via ABC system (EC 3.6.3.27), encoded by HMPREF0773_RS23155 and HMPREF0773_RS23165 and HMPREF0773_RS23160 and HMPREF0773_RS23170.
- H+ [extracellular space] + phosphate [extracellular space] => H+ [cytosol] + phosphate [cytosol]. PIt6b irreversible, encoded by HMPREF0773_RS26335.
- 3 Sodium [extracellular space] + phosphate [extracellular space] => 3 Sodium [cytosol] + phosphate [cytosol]. PIt7ir, encoded by HMPREF0773_RS15930.
- Sodium [extracellular space] + (R)-Pantothenate [extracellular space] => Sodium [cytosol] + (R)-Pantothenate [cytosol]. Pantothenate sodium symporter, encoded by 548475.3.2504_1.peg.
- H+ [cytosol] + Diphosphate [cytosol] => H+ [extracellular space] + Diphosphate [extracellular space]. Diphosphate export via proton symport, encoded by HMPREF0773_RS26335.
- L-proline [extracellular space] <=> L-proline [cytosol]. Transport of Proline via Pat4, encoded by HMPREF0773_RS26805.
- H+ [extracellular space] + L-proline [extracellular space] => H+ [cytosol] + L-proline [cytosol]. L proline transport in via proton symport, encoded by HMPREF0773_RS26805.
- Sodium [extracellular space] + L-proline [extracellular space] => Sodium [cytosol] + L-proline [cytosol]. Na+/Proline-L Symporter, encoded by HMPREF0773_RS20210.
- ATP [cytosol] + H2O [cytosol] + Putrescine [extracellular space] => ADP [cytosol] + H+ [cytosol] + phosphate [cytosol] + Putrescine [cytosol]. Putrescine-ABC transport (EC 3.6.3.31), encoded by unknown gene and HMPREF0773_RS24585 and unknown genes and HMPREF0773_RS24590 and HMPREF0773_RS24580 and HMPREF0773_RS24595.
- H+ [extracellular space] + Riboflavin [extracellular space] <=> H+ [cytosol] + Riboflavin [cytosol]. riboflavin transport in via proton symport reversible, encoded by HMPREF0773_RS22675.
- Phosphoenolpyruvate [cytosol] + Salicin [extracellular space] => Pyruvate [cytosol] + Salicin 6-phosphate [cytosol]. salicin transport via PEP:Pyr PTS, encoded by unknown gene and HMPREF0773_RS24670 and unknown genes.
- Phosphoenolpyruvate [cytosol] + D-glucitol [extracellular space] => Pyruvate [cytosol] + D-Sorbitol 6-phosphate [cytosol]. D sorbitol transport via PEPPyr PTS, encoded by unknown genes and HMPREF0773_RS24670 and unknown gene.
- H+ [extracellular space] + L-serine [extracellular space] <=> H+ [cytosol] + L-serine [cytosol]. L-serine reversible transport via proton symport, encoded by HMPREF0773_RS21385 or HMPREF0773_RS17685.
- ATP [cytosol] + H2O [cytosol] + Siroheme [extracellular space] => ADP [cytosol] + H+ [cytosol] + phosphate [cytosol] + Siroheme [cytosol]. Siroheme transport via ABC system, no gene assigned.
- H+ [extracellular space] + sulfate [extracellular space] <=> H+ [cytosol] + sulfate [cytosol]. sulfate transport in via proton symport, no gene assigned.
- ATP [cytosol] + H2O [cytosol] + Spermidine [extracellular space] => ADP [cytosol] + H+ [cytosol] + phosphate [cytosol] + Spermidine [cytosol]. spermidine transport via ABC system (EC 3.6.3.31), encoded by unknown gene and HMPREF0773_RS24585 and unknown gene and HMPREF0773_RS24595 and HMPREF0773_RS24590 and unknown gene and HMPREF0773_RS24580.
- H+ [extracellular space] + Succinate [extracellular space] <=> H+ [cytosol] + Succinate [cytosol]. succinate transport via proton symport, no gene assigned.
- Phosphoenolpyruvate [cytosol] + Sucrose [extracellular space] => Pyruvate [cytosol] + Sucrose 6-phosphate [cytosol]. sucrose transport via PEP:Pyr PTS (EC 2.7.1.69), encoded by HMPREF0773_RS17975 and unknown gene and HMPREF0773_RS24670 and HMPREF0773_RS17975.
- H+ [extracellular space] + Thymidine [extracellular space] <=> H+ [cytosol] + Thymidine [cytosol]. Thymidine Transport in via Proton Symport Reversible, encoded by HMPREF0773_RS27065.
- Sodium [extracellular space] + Thymidine [extracellular space] => Sodium [cytosol] + Thymidine [cytosol]. Thymidine Transport in via Sodium Symport, encoded by HMPREF0773_RS14895.
- ATP [cytosol] + H2O [cytosol] + Thiamin [extracellular space] => ADP [cytosol] + H+ [cytosol] + phosphate [cytosol] + Thiamin [cytosol]. thiamine transport via ABC system, encoded by unknown gene and HMPREF0773_RS24705 and HMPREF0773_RS24710.
- H+ [extracellular space] + Trimethylamine N-oxide [extracellular space] <=> H+ [cytosol] + Trimethylamine N-oxide [cytosol]. Trimethylamine N-oxide transport via proton symport, reversible, no gene assigned.
- H+ [extracellular space] + trimethylamine [extracellular space] <=> H+ [cytosol] + trimethylamine [cytosol]. Trimethylamine transport via proton symport, reversible, no gene assigned.
- Phosphoenolpyruvate [cytosol] + Trehalose [extracellular space] => Pyruvate [cytosol] + alpha,alpha-Trehalose 6-phosphate [cytosol]. trehalose transport via PEP:Pyr PTS (EC 2.7.1.69), encoded by HMPREF0773_RS24670 and unknown gene and HMPREF0773_RS14205 and HMPREF0773_RS14205.
- H+ [extracellular space] + uracil [extracellular space] => H+ [cytosol] + uracil [cytosol]. uracil transport in via proton symport, encoded by HMPREF0773_RS24095.
- Urea [extracellular space] <=> Urea [cytosol]. Urea Transport via Facilitate Diffusion, encoded by HMPREF0773_RS18440.
- H+ [extracellular space] + Uridine [extracellular space] <=> H+ [cytosol] + Uridine [cytosol]. Uridine Transport in via Proton Symport Reversible, encoded by HMPREF0773_RS27065.
- Sodium [extracellular space] + Uridine [extracellular space] => Sodium [cytosol] + Uridine [cytosol]. Uridine Transport in via Sodium Symport, encoded by HMPREF0773_RS14895.
- H+ [extracellular space] + L-valine [extracellular space] <=> H+ [cytosol] + L-valine [cytosol]. L-valine reversible transport via proton symport, encoded by HMPREF0773_RS23055 or HMPREF0773_RS15525 or HMPREF0773_RS14930.
- Sodium [extracellular space] + L-valine [extracellular space] => Sodium [cytosol] + L-valine [cytosol]. L-Valine Transport in via Sodium Symport, encoded by 548475.3.2112_27.peg or 548475.3.2232_27.peg.
- H+ [extracellular space] + Xanthine [extracellular space] => H+ [cytosol] + Xanthine [cytosol]. xanthine transport in via proton symport, encoded by 548475.3.2027.peg.
- ATP [cytosol] + H2O [cytosol] + Zinc [extracellular space] => ADP [cytosol] + H+ [cytosol] + phosphate [cytosol] + Zinc [cytosol]. zinc transport via ABC system (EC 3.6.3.5), encoded by HMPREF0773_RS22030 and unknown gene and HMPREF0773_RS22025.
- L-glutamate [extracellular space] + Sodium [extracellular space] => L-glutamate [cytosol] + Sodium [cytosol]. Major Facilitator (Mfs) Tcdb:2.A.18.6.3, encoded by HMPREF0773_RS18145.
- formaldehyde [extracellular space] <=> formaldehyde [cytosol]. Free Diffusion, no gene assigned.
- Chloride [extracellular space] <=> Chloride [cytosol]. Major Facilitator(MFS) TCDB:2.A.1.14.6, no gene assigned.
- Adenosylcobalamin [extracellular space] + ATP [cytosol] + H2O [cytosol] => Adenosylcobalamin [cytosol] + ADP [cytosol] + H+ [cytosol] + phosphate [cytosol]. Adenosylcobalamin transport via ABC system, encoded by 548475.3.910_55.peg.
- Adenosylcobalamin [cytosol] => Adenosylcobalamin [extracellular space]. Release of B12 by SIMPle Diffusion, no gene assigned.
- ATP [cytosol] + Cob(I)alamin [extracellular space] + H2O [cytosol] => ADP [cytosol] + Cob(I)alamin [cytosol] + H+ [cytosol] + phosphate [cytosol]. Cob(1)alamin transport via ABC system (EC 3.6.3.33), no gene assigned.
- Cob(I)alamin [cytosol] => Cob(I)alamin [extracellular space]. Cobalamin secretion, no gene assigned.
- ATP [cytosol] + Cu2+ [extracellular space] + H2O [cytosol] => ADP [cytosol] + Cu2+ [cytosol] + H+ [cytosol] + phosphate [cytosol]. Copper transport via ABC system (EC 3.6.3.4), encoded by HMPREF0773_RS17100.
- ATP [cytosol] + Cu2+ [cytosol] + H2O [cytosol] => ADP [cytosol] + Cu2+ [extracellular space] + H+ [cytosol] + phosphate [cytosol]. Copper export via ATPase (EC 3.6.3, 3.6.3.4), encoded by HMPREF0773_RS17100.
- ATP [cytosol] + H2O [cytosol] + potassium [extracellular space] => ADP [cytosol] + H+ [extracellular space] + potassium [cytosol] + phosphate [cytosol]. H+/K+ Gastric/Non-Gastric P-ATPase And ABC ATPase (EC 3.6.3.10, 3.6.3.12), encoded by HMPREF0773_RS19430 or HMPREF0773_RS19425 or HMPREF0773_RS19435.
- potassium [extracellular space] <=> potassium [cytosol]. potassium transport via uniport reversible (facilitated diffusion), no gene assigned.
- H+ [extracellular space] + potassium [cytosol] => H+ [cytosol] + potassium [extracellular space]. potassium proton antiporter irreversible, encoded by HMPREF0773_RS24650.
- potassium [cytosol] + Ammonium [extracellular space] => potassium [extracellular space] + Ammonium [cytosol]. ammonium transport out via K+ antiport, encoded by HMPREF0773_RS19610.
- ATP [cytosol] + H2O [cytosol] + magnesium [extracellular space] => ADP [cytosol] + H+ [cytosol] + magnesium [cytosol] + phosphate [cytosol]. magnesium transport via ABC system (EC 3.6.3.2), no gene assigned.
- magnesium [cytosol] <=> magnesium [extracellular space]. magnesium transport in/out via permease (no H+), encoded by HMPREF0773_RS18135 or HMPREF0773_RS17980.
- ATP [cytosol] + H2O [cytosol] + D-ribose [cytosol] => ADP [cytosol] + H+ [cytosol] + phosphate [cytosol] + D-ribose [extracellular space]. D-ribose transport out via ABC system, encoded by HMPREF0773_RS15100 and unknown genes.
- ATP [cytosol] + H2O [cytosol] + D-ribose [extracellular space] => ADP [cytosol] + H+ [cytosol] + phosphate [cytosol] + D-ribose [cytosol]. D-ribose transport via ABC system (EC 3.6.3.17), encoded by (unknown gene and HMPREF0773_RS15100 and unknown genes or HMPREF0773_RS15095.

Subsystem: Transport, extracellular